Pathway: Tyrosine metabolism - Streptococcus pyogenes MGAS1882 (serotype M59)
KEGG pathway stx00350
Organism: Streptococcus pyogenes MGAS1882 (serotype M59) (Prokaryotes > Bacteria > Bacilli > Streptococcus)
Genes are placed on KEGG's reference pathway by orthology. The organism may not use every step.
Only part of this genome's gene assignments is listed here.
Class: Metabolism > Amino acid metabolism

## Reactions
- 3,4-Dihydroxyphenylethyleneglycol <=> 3,4-Dihydroxymandelaldehyde. 3,4-Dihydroxyphenylethyleneglycol + NAD+ <=> 3,4-Dihydroxymandelaldehyde + NADH + H+ (R04880, EC 1.1.1.1). Catalysed by acetaldehyde dehydrogenase / alcohol dehydrogenase: adh2 (MGAS1882_0060); alcohol dehydrogenase, propanol-preferring: adh1 (MGAS1882_0061).
